new_reduced.xml (JoPkb/RBA_cutsets): Reactions with no subsystem (part 2 of 3)
Organism: an organism or community that the file does not name
1330 reactions.

453. rsub_1149
   m2452 + m3623 <=> m2456 + m3621  (int)

454. rsub_1122
   m855 + m3623 <=> m856 + m3621  (int)

455. rsub_1129
   m3612 + m3623 <=> m3615 + m3621  (int)

456. rsub_1116
   m855 + m3615 <=> m856 + m3612  (int)

457. rsub_1126
   m3562 + m3615 <=> m3564 + m3612  (int)

458. rsub_1119
   m855 + m3564 <=> m856 + m3562  (int)

459. rsub_1151
   m3119 + m3564 <=> m3122 + m3562  (int)

460. rsub_1158
   m3119 + m3623 <=> m3122 + m3621  (int)

461. rsub_1159
   m302 + m3122 <=> m304 + m3119  (int)

462. rsub_1154
   m302 + m3564 <=> m304 + m3562  (int)

463. rsub_1162
   m302 + m3623 <=> m304 + m3621  (int)

464. rsub_1163
   m302 + m856 <=> m304 + m855  (int)

465. rsub_1153
   m3562 + m3623 <=> m3564 + m3621  (int)

466. rsub_638
   m2674 + m3566 <=> m2086 + m3562  (int)

467. rsub_194
   2 m2086 + m2808 <=> 3 m1574 + m2674  (int)

468. rsub_358
   m2086 + m2674 + m3228 + m3230 + m3342 <=> m1553 + m1574 + m2682 + m3602 + m3728  (int)

469. rsub_364
   m1553 + m2086 + m2682 + m3228 <=> m1574 + m2674 + m3230 + m3342  (int)

470. rsub_359
   m2086 + m3228 <=> m1574 + m3719  (int)

471. rsub_603
   m1574 + 12 m2666 + 6 m3162 + 12 m3279 => 5 m344 + 6 m2081 + m2086 + 6 m2674 + 12 m3274 + m3816  (int)

472. rsub_719
   m1045 + 13 m2666 + m3021 + 9 m3279 + 9 m3342 <=> m1222 + m2081 + m2452 + 12 m2674 + 9 m3274 + m4079  (int)

473. rsub_720
   m1222 + m3274 <=> m1045 + m2081 + m2666 + m3279  (int)

474. rsub_721
   m1222 + m3265 <=> m1045 + m2081 + m2666 + m3270  (int)

475. rsub_726
   11 m2666 + m3021 + 11 m3279 + 9 m3342 <=> m1832 + 2 m2081 + m2452 + 12 m2674 + 11 m3274  (int)

476. rsub_727
   m1832 <=> m3028  (int)

477. rsub_724
   m1349 + m2666 + m3279 <=> m3028 + m3274  (int)

478. rsub_725
   2 m2666 + m3028 + 2 m3279 + m3342 <=> m1833 + 2 m2674 + 2 m3274  (int)

479. rsub_1338
   m1833 <=> m1836  (int)

480. rsub_707
   m1833 <=> m1836  (int)

481. rsub_845
   m1833 + m2666 + m2677 + m3275 + m3279 + m3342 <=> m1836 + m2669 + m2674 + m3274 + m3280 + m3344  (int)

482. rsub_335
   m2669 + m3280 + m3417 <=> m3275 + m3846  (int)

483. rsub_343
   m2646 + m2669 + m3280 <=> 2 m2641 + m3275  (int)

484. rsub_400
   m2646 + m2669 + m3271 <=> 2 m2641 + m3266  (int)

485. rsub_402
   2 m2641 + m2684 <=> m2646 + 2 m2677  (int)

486. rsub_627
   m770 + m2646 + 2 m2677 + 2 m3271 + 2 m3275 <=> m1327 + 2 m2641 + 2 m2669 + 2 m3266 + 2 m3280 + 2 m3344  (int)

487. rsub_624
   m1690 + m3342 <=> m1327  (int)

488. rsub_625
   m1327 <=> m2674 + m3054  (int)

489. rsub_1403
   m233 + m2666 + m3279 + m3342 <=> m161 + 2 m2674 + m3274  (int)

490. rsub_544
   m165 + m1716 + m2086 <=> m161 + m1668 + m3543  (int)

491. rsub_694
   m161 + m2674 <=> m165 + m2086  (int)

492. rsub_1404
   m2430 <=> 0.0001 m4 + 0.0001 m18 + 0.0001 m24 + 0.0001 m40 + 0.0001 m47 + 0.0001 m53 + 0.0001 m165 + 0.0001 m190 + 0.0001 m210 + 0.0001 m218 + 0.0001 m221 + 0.0001 m226 + 0.0001 m260 + 0.0001 m271 + 0.0001 m279 + 0.0001 m420 + 0.0001 m434 + 0.0001 m479 + 0.0001 m516 + 0.0001 m1498 + 0.0001 m1510 + 0.0001 m1533 + 0.0001 m1542 + 0.0001 m1617 + 0.0024 m1690 + 0.0001 m1723 + 0.0001 m1803 + 0.0001 m2047 + 0.0001 m2050 + 0.0001 m2053 + 0.0208 m2056 + 0.0005 m2219 + 0.0013 m2231 + 0.0017 m2301 + 0.0001 m2339 + 0.0001 m2361 + 0.0013 m2369 + 0.0048 m2498 + 0.0001 m2704 + 0.0001 m3029 + 0.0001 m3081 + 0.0741 m3086 + 0.0037 m3093 + 0.0001 m3179 + 0.0001 m3182 + 0.0096 m3215 + 0.0001 m3289 + 0.0001 m3327 + 0.122 m3384 + 0.0001 m3392 + 0.64 m3424 + 0.0286 m3429 + 0.0001 m3469 + 0.0001 m3519 + 0.082 m3748 + 0.0028 m3752 + 0.0001 m3930 + 0.0001 m3945 + 0.0001 m4069  (int)

493. rsub_1405
   m2432 <=> 0.0001 m4 + 0.0001 m18 + 0.0001 m24 + 0.0001 m40 + 0.0001 m47 + 0.0001 m53 + 0.0016 m165 + 0.0001 m190 + 0.0001 m210 + 0.0001 m218 + 0.0001 m221 + 0.0001 m226 + 0.0001 m260 + 0.0001 m271 + 0.0001 m279 + 0.0001 m420 + 0.0001 m434 + 0.0001 m479 + 0.0001 m516 + 0.0001 m1498 + 0.0001 m1510 + 0.0001 m1533 + 0.0001 m1542 + 0.0032 m1617 + 0.0521 m1690 + 0.0001 m1723 + 0.0001 m1803 + 0.0001 m2047 + 0.0001 m2050 + 0.0001 m2053 + 0.0217 m2056 + 0.0081 m2219 + 0.0023 m2231 + 0.0018 m2301 + 0.0001 m2339 + 0.0001 m2361 + 0.0003 m2369 + 0.003 m2498 + 0.0001 m2704 + 0.0001 m3029 + 0.0001 m3081 + 0.281 m3086 + 0.0119 m3093 + 0.0001 m3179 + 0.0001 m3182 + 0.0024 m3215 + 0.0001 m3289 + 0.0001 m3327 + 0.4226 m3384 + 0.0001 m3392 + 0.12 m3424 + 0.0229 m3429 + 0.0001 m3469 + 0.0001 m3519 + 0.0384 m3748 + 0.0025 m3752 + 0.0001 m3930 + 0.0001 m3945 + 0.0001 m4069  (int)

494. rsub_498
   m1492 + m1668 + m3543 <=> m1498 + m1716 + m2086  (int)

495. rsub_648
   m1492 + m2674 <=> m1498 + m2086  (int)

496. rsub_970
   m2426 <=> 0.0005 m4 + 0.0005 m18 + 0.0005 m24 + 0.0005 m40 + 0.0005 m47 + 0.0005 m53 + 0.0052 m165 + 0.0005 m190 + 0.0005 m210 + 0.0005 m218 + 0.0005 m221 + 0.0005 m226 + 0.0005 m260 + 0.0005 m271 + 0.0005 m279 + 0.0005 m420 + 0.0005 m434 + 0.0005 m479 + 0.0005 m516 + 0.0005 m1498 + 0.0005 m1510 + 0.0005 m1533 + 0.0005 m1542 + 0.0007 m1617 + 0.2125 m1690 + 0.0005 m1723 + 0.0005 m1803 + 0.0005 m2047 + 0.0005 m2050 + 0.0005 m2053 + 0.0285 m2056 + 0.0459 m2219 + 0.0411 m2231 + 0.0067 m2301 + 0.0005 m2339 + 0.0005 m2361 + 0.0221 m2369 + 0.0011 m2498 + 0.0005 m2704 + 0.0005 m3029 + 0.0005 m3081 + 0.1312 m3086 + 0.0166 m3093 + 0.0005 m3179 + 0.0005 m3182 + 0.0319 m3215 + 0.0005 m3289 + 0.0005 m3327 + 0.0619 m3384 + 0.0163 m3392 + 0.1243 m3424 + 0.0327 m3429 + 0.0005 m3469 + 0.0005 m3519 + 0.1983 m3748 + 0.0025 m3752 + 0.0005 m3930 + 0.0005 m3945 + 0.0005 m4069  (int)

497. rsub_971
   m2429 <=> 0.002 m4 + 0.002 m18 + 0.002 m24 + 0.002 m40 + 0.002 m47 + 0.002 m53 + 0.002 m165 + 0.002 m190 + 0.002 m210 + 0.002 m218 + 0.002 m221 + 0.002 m226 + 0.002 m260 + 0.002 m271 + 0.002 m279 + 0.002 m420 + 0.002 m434 + 0.002 m479 + 0.002 m516 + 0.002 m1498 + 0.002 m1510 + 0.002 m1533 + 0.002 m1542 + 0.002 m1617 + 0.0136 m1690 + 0.002 m1723 + 0.002 m1803 + 0.002 m2047 + 0.002 m2050 + 0.002 m2053 + 0.0453 m2056 + 0.003 m2219 + 0.002 m2231 + 0.002 m2301 + 0.002 m2339 + 0.002 m2361 + 0.0068 m2369 + 0.002 m2498 + 0.002 m2704 + 0.002 m3029 + 0.002 m3081 + 0.025 m3086 + 0.0075 m3093 + 0.002 m3179 + 0.002 m3182 + 0.011 m3215 + 0.002 m3289 + 0.002 m3327 + 0.061 m3384 + 0.002 m3392 + 0.557 m3424 + 0.0358 m3429 + 0.002 m3469 + 0.002 m3519 + 0.138 m3748 + 0.002 m3752 + 0.002 m3930 + 0.002 m3945 + 0.002 m4069  (int)

498. rsub_514
   m245 + m1668 + m3543 <=> m1510 + m1716 + m2086  (int)

499. rsub_664
   m245 + m2674 <=> m1510 + m2086  (int)

500. rsub_489
   m1668 + m3032 + m3543 <=> m1716 + m2086 + m3029  (int)

501. rsub_354
   m1716 + m2674 <=> m1668 + m3543  (int)

502. rsub_325
   m2674 + m3638 <=> 0.18 m1668 + 0.3 m2071 + 0.34 m2631 + 0.18 m4014  (int)

503. rsub_326
   m1596 + m3534 <=> m1668 + m2676  (int)

504. rsub_411
   m1716 + m2674 <=> m1668 + m3543  (int)

505. rsub_416
   m1716 + m3975 + m3983 <=> m1668 + m3145 + m3543  (int)

506. rsub_417
   m1637 + m1716 + m3957 <=> m1668 + m3020 + m3543  (int)

507. rsub_419
   m1709 + m1716 + m3959 <=> m1668 + m3026 + m3543  (int)

508. rsub_420
   m1712 + m1716 + m3960 <=> m1668 + m3027 + m3543  (int)

509. rsub_422
   m1716 + m2570 + m3962 <=> m1668 + m3076 + m3543  (int)

510. rsub_423
   m1716 + m2565 + m3963 <=> m1668 + m3077 + m3543  (int)

511. rsub_424
   m1716 + m2585 + m3964 <=> m1668 + m2613 + m3543  (int)

512. rsub_425
   m1716 + m2802 + m3965 <=> m1668 + m3079 + m3543  (int)

513. rsub_426
   m1716 + m2867 + m3966 <=> m1668 + m3116 + m3543  (int)

514. rsub_427
   m1716 + m3050 + m3967 <=> m1668 + m3123 + m3543  (int)

515. rsub_428
   m1716 + m3148 + m3968 <=> m1668 + m3124 + m3543  (int)

516. rsub_429
   m1716 + m3199 + m3969 <=> m1668 + m3126 + m3543  (int)

517. rsub_430
   m1716 + m3496 + m3970 <=> m1668 + m3136 + m3543  (int)

518. rsub_431
   m1716 + m3557 + m3971 <=> m1668 + m3138 + m3543  (int)

519. rsub_432
   m1716 + m3686 + m3972 <=> m1668 + m3139 + m3543  (int)

520. rsub_433
   m1716 + m3850 + m3973 <=> m1668 + m3143 + m3543  (int)

521. rsub_434
   m1716 + m3974 + m3978 <=> m1668 + m3144 + m3543  (int)

522. rsub_435
   m1716 + m3976 + m4050 <=> m1668 + m3146 + m3543  (int)

523. rsub_490
   m1668 + m3543 + m3942 <=> m1716 + m2086 + m3945  (int)

524. rsub_398
   m1716 + 2 m2674 + m3199 + m3658 <=> m1596 + m2812 + m3532 + m3543 + m3662  (int)

525. rsub_336
   m1596 + m3532 <=> m1594 + m3634  (int)

526. rsub_197
   m3634 <=> m3635  (int)

527. rsub_267
   m1614 + m2666 + m3302 <=> m3265 + m3635  (int)

528. rsub_150
   m2563 + 2 m2674 + 2 m3265 + m3999 <=> 2 m2666 + m2856 + 2 m3270 + m3342 + m4001  (int)

529. rsub_1407
   m2239 + m2666 + m3279 + m3342 <=> m1798 + 2 m2674 + m3274  (int)

530. rsub_730
   m1798 + m3454 <=> m389 + m3701  (int)

531. rsub_742
   m2674 + m3701 <=> m1798 + m3514  (int)

532. rsub_736
   m1798 + m2086 <=> m1589 + m3735  (int)

533. rsub_703
   m1589 + m1716 + 2 m2674 <=> m1604 + m2086 + m2429 + m3532  (int)

534. rsub_605
   m1574 + m1716 + m2666 + m2691 <=> m1604 + m3166 + m3532  (int)

535. rsub_698
   m389 + m1716 <=> m1604 + m3508  (int)

536. rsub_700
   m383 + m1716 + m2674 <=> m683 + m1604 + m2424  (int)

537. rsub_701
   m1586 + m1716 + 2 m2674 <=> m1604 + m2086 + m2426 + m3532  (int)

538. rsub_731
   m1716 + m3731 <=> m1604 + m3733  (int)

539. rsub_737
   m1716 + m2674 <=> m1604 + m3532  (int)

540. rsub_740
   m1716 + m3735 <=> m1604 + m3738  (int)

541. rsub_764
   m708 + m1716 <=> m688 + m1604  (int)

542. rsub_766
   m1716 + m2581 <=> m1604 + m3707  (int)

543. rsub_783
   m1716 + m1964 <=> m1604 + m3514  (int)

544. rsub_848
   2 m1716 + m1823 + 2 m2674 <=> 2 m1604 + m1827 + 2 m3532  (int)

545. rsub_849
   2 m1716 + m1813 + 2 m2674 <=> 2 m1604 + m1815 + 2 m3532  (int)

546. rsub_850
   m1716 + m2592 + m2674 <=> m1604 + m2593 + m3532  (int)

547. rsub_851
   m1716 + m2674 + m3798 <=> m1604 + m3532 + m3800  (int)

548. rsub_852
   m1716 + m2674 + m3795 <=> m1604 + m3532 + m3797  (int)

549. rsub_873
   m1604 + m3532 <=> m1716 + m2674  (int)

550. rsub_491
   m1668 + m3219 + m3543 <=> m1716 + m2086 + m3215  (int)

551. rsub_492
   m260 + m1716 + m2086 <=> m263 + m1668 + m3543  (int)

552. rsub_493
   m226 + m1716 + m2086 <=> m229 + m1668 + m3543  (int)

553. rsub_494
   m1431 + m1668 + m3543 <=> m1716 + m2086 + m3519  (int)

554. rsub_495
   m1668 + m3466 + m3543 <=> m1716 + m2086 + m3469  (int)

555. rsub_496
   m1668 + m3439 + m3543 <=> m1716 + m2086 + m3424  (int)

556. rsub_497
   m1668 + m3435 + m3543 <=> m1716 + m2086 + m3429  (int)

557. rsub_499
   m1668 + m2750 + m3543 <=> m1716 + m2086 + m3179  (int)

558. rsub_500
   m4 + m1716 + m2086 <=> m7 + m1668 + m3543  (int)

559. rsub_5
   m1668 + m2553 => m2674  (int)

560. rsub_1413
   m708 + m2674 <=> m2430 + m2581  (int)

561. rsub_743
   2 m2674 + m3701 <=> m2430 + m3514 + m3735  (int)

562. rsub_964
   0.19 m389 + 0.0014 m711 + 0.0024 m751 + 0.0006 m871 + 0.005 m1833 + 0.34 m1839 + 0.005 m2430 + 0.0008 m3341 + 0.0092 m3454 + 0.0034 m3459 + 0.0016 m3529 + 0.0002 m3598 + 0.0004 m3701 + 0.44 m3789 <=> m3104  (int)

563. rsub_965
   m3104 <=> 0.19 m389 + 0.0014 m711 + 0.0024 m751 + 0.0006 m871 + 0.005 m1833 + 0.34 m1839 + 0.005 m2430 + 0.0008 m3341 + 0.0092 m3454 + 0.0034 m3459 + 0.0016 m3529 + 0.0002 m3598 + 0.0004 m3701 + 0.44 m3789  (int)

564. rsub_1414
   m1833 + m3454 => m871 + m1839  (int)

565. rsub_1397
   m1839 => m1841  (int)

566. rsub_780
   m2674 + m3454 <=> m871 + m2424  (int)

567. rsub_782
   m871 + 2 m2674 <=> m1964 + m2424 + m3707  (int)

568. rsub_373
   m1964 + m2674 + m2812 + m3265 + m3274 + m3658 + m3667 <=> m2250 + m2585 + 3 m2666 + m3199 + m3270 + m3279 + m3662  (int)

569. rsub_374
   m2446 + m2666 + m3279 + m3667 <=> m2250 + m2674 + m3274  (int)

570. rsub_450
   m2250 + m3658 <=> m3662 + m3667  (int)

571. rsub_386
   m2674 + m3202 + m3335 + m3342 + m3662 <=> m1615 + m2446 + m2682 + m3295 + m3658  (int)

572. rsub_387
   m1615 + m3295 <=> m3202 + m3335  (int)

573. rsub_388
   m1615 + m3295 <=> m3202 + m3335  (int)

574. rsub_1226
   m2640 + m2691 + m3336 <=> m2644 + m2693 + m3335  (int)

575. rsub_1168
   m2640 + m2691 + m3118 <=> m2644 + m2693 + m3117  (int)

576. rsub_1169
   m2640 + m2691 + m3804 <=> m2644 + m2693 + m3803  (int)

577. rsub_1170
   m2607 + m2640 + m2691 <=> m2606 + m2644 + m2693  (int)

578. rsub_1182
   m2575 + m2607 + m2691 <=> m2576 + m2606 + m2693  (int)

579. rsub_1176
   m2575 + m2691 + m3118 <=> m2576 + m2693 + m3117  (int)

580. rsub_1179
   m2575 + m2691 + m3804 <=> m2576 + m2693 + m3803  (int)

581. rsub_1185
   m2575 + m2691 + m4042 <=> m2576 + m2693 + m4041  (int)

582. rsub_1188
   m2575 + m2691 + m3806 <=> m2576 + m2693 + m3805  (int)

583. rsub_1191
   m2575 + m2612 + m2691 <=> m2576 + m2611 + m2693  (int)

584. rsub_1194
   m2575 + m2691 + m3783 <=> m2576 + m2693 + m3782  (int)

585. rsub_1197
   m2575 + m2691 + m3785 <=> m2576 + m2693 + m3784  (int)

586. rsub_1200
   m2575 + m2691 + m3781 <=> m2576 + m2693 + m3780  (int)

587. rsub_1211
   m1751 + m2575 + m2691 <=> m1749 + m2576 + m2693  (int)

588. rsub_1203
   m1751 + m2640 + m2691 <=> m1749 + m2644 + m2693  (int)

589. rsub_1212
   m1751 + m2691 + m3694 <=> m1749 + m2693 + m3695  (int)

590. rsub_1213
   m1751 + m2691 + m3696 <=> m1749 + m2693 + m3697  (int)

591. rsub_1001
   m2691 + m3773 <=> m2693 + m3769  (int)

592. rsub_1019
   2 m2691 + m3773 <=> 2 m2693 + m3769  (int)

593. rsub_1075
   m2691 + 2 m3241 <=> m2693 + 2 m3242  (int)

594. rsub_1171
   m2640 + m2691 + m4042 <=> m2644 + m2693 + m4041  (int)

595. rsub_1172
   m2640 + m2691 + m3806 <=> m2644 + m2693 + m3805  (int)

596. rsub_1173
   m2612 + m2640 + m2691 <=> m2611 + m2644 + m2693  (int)

597. rsub_1192
   m2612 + m2691 + m3694 <=> m2611 + m2693 + m3695  (int)

598. rsub_1193
   m2612 + m2691 + m3696 <=> m2611 + m2693 + m3697  (int)

599. rsub_1174
   m2640 + m2691 + m3783 <=> m2644 + m2693 + m3782  (int)

600. rsub_1175
   m2640 + m2691 + m3785 <=> m2644 + m2693 + m3784  (int)

601. rsub_1205
   m2640 + m2691 + m3862 <=> m2644 + m2693 + m3860  (int)

602. rsub_1207
   m2640 + m2691 + m3950 <=> m2644 + m2693 + m3948  (int)

603. rsub_1208
   m2640 + m2691 + m3629 <=> m2644 + m2693 + m3627  (int)

604. rsub_1210
   m2640 + m2691 + m3579 <=> m2644 + m2693 + m3577  (int)

605. rsub_1227
   m2640 + m2691 + m3691 <=> m2644 + m2693 + m3690  (int)

606. rsub_1228
   m1573 + m2640 + m2691 <=> m1572 + m2644 + m2693  (int)

607. rsub_1233
   m1572 <=> m1573  (int)

608. rsub_994
   m1573 + m2575 + m2691 <=> m1572 + m2576 + m2693  (int)

609. rsub_995
   m1573 + m2691 + m3694 <=> m1572 + m2693 + m3695  (int)

610. rsub_996
   m1573 + m2691 + m3696 <=> m1572 + m2693 + m3697  (int)

611. rsub_1177
   m2691 + m3118 + m3694 <=> m2693 + m3117 + m3695  (int)

612. rsub_1178
   m2691 + m3118 + m3696 <=> m2693 + m3117 + m3697  (int)

613. rsub_1180
   m2691 + m3694 + m3804 <=> m2693 + m3695 + m3803  (int)

614. rsub_1181
   m2691 + m3696 + m3804 <=> m2693 + m3697 + m3803  (int)

615. rsub_1183
   m2607 + m2691 + m3694 <=> m2606 + m2693 + m3695  (int)

616. rsub_1184
   m2607 + m2691 + m3696 <=> m2606 + m2693 + m3697  (int)

617. rsub_1186
   m2691 + m3694 + m4042 <=> m2693 + m3695 + m4041  (int)

618. rsub_1187
   m2691 + m3696 + m4042 <=> m2693 + m3697 + m4041  (int)

619. rsub_1189
   m2691 + m3694 + m3806 <=> m2693 + m3695 + m3805  (int)

620. rsub_1190
   m2691 + m3696 + m3806 <=> m2693 + m3697 + m3805  (int)

621. rsub_1195
   m2691 + m3694 + m3783 <=> m2693 + m3695 + m3782  (int)

622. rsub_1196
   m2691 + m3696 + m3783 <=> m2693 + m3697 + m3782  (int)

623. rsub_1198
   m2691 + m3694 + m3785 <=> m2693 + m3695 + m3784  (int)

624. rsub_1199
   m2691 + m3696 + m3785 <=> m2693 + m3697 + m3784  (int)

625. rsub_1201
   m2691 + m3694 + m3781 <=> m2693 + m3695 + m3780  (int)

626. rsub_1202
   m2691 + m3696 + m3781 <=> m2693 + m3697 + m3780  (int)

627. rsub_1204
   m2691 + m3862 <=> m2693 + m3860  (int)

628. rsub_1206
   m2691 + m3950 <=> m2693 + m3948  (int)

629. rsub_1209
   m2691 + m3579 <=> m2693 + m3577  (int)

630. rsub_1214
   m2575 + m2691 + m3862 <=> m2576 + m2693 + m3860  (int)

631. rsub_1217
   m2575 + m2691 + m3950 <=> m2576 + m2693 + m3948  (int)

632. rsub_1220
   m2575 + m2691 + m3629 <=> m2576 + m2693 + m3627  (int)

633. rsub_1223
   m2575 + m2691 + m3579 <=> m2576 + m2693 + m3577  (int)

634. rsub_858
   m1827 + m2575 + m2691 <=> m1823 + m2576 + m2693  (int)

635. rsub_1277
   m1827 + m2691 <=> m1823 + m2693  (int)

636. rsub_853
   m1827 + m2640 + m2691 <=> m1823 + m2644 + m2693  (int)

637. rsub_859
   m1827 + m2691 + m3694 <=> m1823 + m2693 + m3695  (int)

638. rsub_860
   m1827 + m2691 + m3696 <=> m1823 + m2693 + m3697  (int)

639. rsub_1215
   m2691 + m3694 + m3862 <=> m2693 + m3695 + m3860  (int)

640. rsub_1216
   m2691 + m3696 + m3862 <=> m2693 + m3697 + m3860  (int)

641. rsub_1218
   m2691 + m3694 + m3950 <=> m2693 + m3695 + m3948  (int)

642. rsub_1219
   m2691 + m3696 + m3950 <=> m2693 + m3697 + m3948  (int)

643. rsub_1221
   m2691 + m3629 + m3694 <=> m2693 + m3627 + m3695  (int)

644. rsub_1222
   m2691 + m3629 + m3696 <=> m2693 + m3627 + m3697  (int)

645. rsub_1224
   m2691 + m3579 + m3694 <=> m2693 + m3577 + m3695  (int)

646. rsub_1225
   m2691 + m3579 + m3696 <=> m2693 + m3577 + m3697  (int)

647. rsub_1229
   m2294 + m2640 + m2691 <=> m2293 + m2644 + m2693  (int)

648. rsub_1256
   m2293 <=> m2294  (int)

649. rsub_1257
   m2294 + 2 m3242 <=> m2293 + 2 m3241  (int)

650. rsub_1312
   m2294 + m3242 <=> m2293 + m3241  (int)

651. rsub_997
   m2294 + m2575 + m2691 <=> m2293 + m2576 + m2693  (int)

652. rsub_998
   m2294 + m2691 + m3694 <=> m2293 + m2693 + m3695  (int)

653. rsub_999
   m2294 + m2691 + m3696 <=> m2293 + m2693 + m3697  (int)

654. rsub_1235
   m2691 <=> m2693  (int)

655. rsub_1271
   2 m2691 + m3412 <=> 2 m2693 + m3410  (int)

656. rsub_1273
   2 m2691 + m3241 <=> 2 m2693 + m3242  (int)

657. rsub_1274
   3 m2691 + m3241 <=> 3 m2693 + m3242  (int)

658. rsub_1284
   m2593 + m2691 <=> m2592 + m2693  (int)

659. rsub_854
   m2593 + m2640 + m2691 <=> m2592 + m2644 + m2693  (int)

660. rsub_861
   m2575 + m2593 + m2691 <=> m2576 + m2592 + m2693  (int)

661. rsub_864
   m1815 + m2575 + m2691 <=> m1813 + m2576 + m2693  (int)

662. rsub_865
   m1815 + m2691 + m3694 <=> m1813 + m2693 + m3695  (int)

663. rsub_866
   m1815 + m2691 + m3696 <=> m1813 + m2693 + m3697  (int)

664. rsub_855
   m2640 + m2691 + m3800 <=> m2644 + m2693 + m3798  (int)

665. rsub_857
   m2640 + m2691 + m3797 <=> m2644 + m2693 + m3795  (int)

666. rsub_856
   m2691 + m3800 <=> m2693 + m3798  (int)

667. rsub_862
   m2593 + m2691 + m3694 <=> m2592 + m2693 + m3695  (int)

668. rsub_863
   m2593 + m2691 + m3696 <=> m2592 + m2693 + m3697  (int)

669. rsub_867
   m2575 + m2691 + m3800 <=> m2576 + m2693 + m3798  (int)

670. rsub_870
   m2575 + m2691 + m3797 <=> m2576 + m2693 + m3795  (int)

671. rsub_988
   m2575 + m2691 + m3336 <=> m2576 + m2693 + m3335  (int)

672. rsub_991
   m2575 + m2691 + m3691 <=> m2576 + m2693 + m3690  (int)

673. rsub_868
   m2691 + m3694 + m3800 <=> m2693 + m3695 + m3798  (int)

674. rsub_869
   m2691 + m3696 + m3800 <=> m2693 + m3697 + m3798  (int)

675. rsub_871
   m2691 + m3694 + m3797 <=> m2693 + m3695 + m3795  (int)

676. rsub_872
   m2691 + m3696 + m3797 <=> m2693 + m3697 + m3795  (int)

677. rsub_989
   m2691 + m3336 + m3694 <=> m2693 + m3335 + m3695  (int)

678. rsub_990
   m2691 + m3336 + m3696 <=> m2693 + m3335 + m3697  (int)

679. rsub_992
   m2691 + m3691 + m3694 <=> m2693 + m3690 + m3695  (int)

680. rsub_993
   m2691 + m3691 + m3696 <=> m2693 + m3690 + m3697  (int)

681. rsub_1232
   m3690 <=> m3691  (int)

682. rsub_1230
   m3335 <=> m3336  (int)

683. rsub_1231
   2 m3242 + m3336 <=> 2 m3241 + m3335  (int)

684. rsub_1056
   m3242 + m4053 <=> m3241 + m4050  (int)

685. rsub_1057
   m3053 + m3242 <=> m3050 + m3241  (int)

686. rsub_1046
   m3050 <=> m3053  (int)

687. rsub_1384
   m3051 <=> m3050  (int)

688. rsub_1058
   m2870 + m3242 <=> m2867 + m3241  (int)

689. rsub_1051
   m2867 <=> m2870  (int)

690. rsub_1394
   m2868 <=> m2867  (int)

691. rsub_1059
   m3242 + m3980 <=> m3241 + m3978  (int)

692. rsub_1060
   m3242 + m3986 <=> m3241 + m3983  (int)

693. rsub_1061
   m3242 + m3498 <=> m3241 + m3496  (int)

694. rsub_1063
   m3242 + m3560 <=> m3241 + m3557  (int)

695. rsub_1065
   m3242 + m3852 <=> m3241 + m3850  (int)

696. rsub_1069
   m2805 + m3242 <=> m2802 + m3241  (int)

697. rsub_1035
   m2802 <=> m2805  (int)

698. rsub_1383
   m2803 <=> m2802  (int)

699. rsub_1092
   m3242 + m3689 + m3850 <=> m3241 + m3686 + m3852  (int)

700. rsub_1099
   m3242 + m3686 + m3852 <=> m3241 + m3689 + m3850  (int)

701. rsub_1104
   m2065 + m3242 <=> m2063 + m3241  (int)

702. rsub_1105
   m2065 + 2 m3242 <=> m2063 + 2 m3241  (int)

703. rsub_1106
   m2065 + 3 m3242 <=> m2063 + 3 m3241  (int)

704. rsub_1107
   m2065 + 4 m3242 <=> m2063 + 4 m3241  (int)

705. rsub_468
   m2063 <=> m2864  (int)

706. rsub_1241
   m3242 + m3689 <=> m3241 + m3686  (int)

707. rsub_1243
   m2815 + m3242 <=> m2814 + m3241  (int)

708. rsub_1258
   m2861 + m3242 <=> m2859 + m3241  (int)

709. rsub_1270
   m2859 <=> m2861  (int)

710. rsub_1287
   m2861 + 2 m3242 <=> m2859 + 2 m3241  (int)

711. rsub_1279
   m3242 <=> m3241  (int)

712. rsub_1286
   m2857 + 2 m3242 <=> m2856 + 2 m3241  (int)

713. rsub_1007
   m2856 <=> m2857  (int)

714. rsub_774
   m2116 + m2856 + m3505 <=> m2071 + m3529 + m3543  (int)

715. rsub_290
   m2071 + m2674 <=> m2126 + m3532  (int)

716. rsub_292
   m2126 + m2654 <=> m2071 + m2525  (int)

717. rsub_305
   m2126 + m2328 <=> m2071 + m2322  (int)

718. rsub_328
   m2126 + m3534 <=> m2071 + m2676  (int)

719. rsub_777
   m383 + m1794 + m2666 <=> m2071 + m3454  (int)

720. rsub_794
   2 m2076 + m2480 + m2617 + m2674 <=> 2 m2071 + m2485 + m2516 + m2622  (int)

721. rsub_798
   m2076 + m2617 <=> m2071 + m2516  (int)

722. rsub_800
   m2076 + m2519 <=> m2071 + m2651  (int)

723. rsub_801
   m2651 + m2674 <=> m2519 + m3259  (int)

724. rsub_803
   m2516 + m2519 <=> m2617 + m2651  (int)

725. rsub_799
   m2516 + m2674 <=> m2617 + m3259  (int)

726. rsub_415
   m2116 + m3259 <=> m2076 + m3543  (int)

727. rsub_228
   m2631 + m3543 <=> m2661 + m3597  (int)

728. rsub_240
   m2661 + m2674 <=> m3295 + m4063  (int)

729. rsub_300
   m2126 + m2674 <=> m3295 + m4034  (int)

730. rsub_318
   m2156 + m2674 <=> m2325 + m3295  (int)

731. rsub_302
   m2325 + m2674 <=> m2199 + m3532  (int)

732. rsub_320
   m845 + m4025 <=> m2199 + m3532  (int)

733. rsub_1368
   m3535 + m3707 <=> m3532 + m3708  (int)

734. rsub_188
   m2223 <=> m3203 + m3532  (int)

735. rsub_166
   m2640 + m3203 <=> m316  (int)

736. rsub_180
   m316 + m2666 + m3270 <=> m2257 + m2640 + m3265  (int)

737. rsub_184
   m3265 + m3561 <=> m2257 + m2666 + m3270  (int)

738. rsub_186
   m2257 + m2666 + m3279 <=> m3274 + m3561  (int)

739. rsub_163
   m3270 + m3274 <=> m3265 + m3279  (int)

740. rsub_167
   m2666 + m3203 + m3270 <=> m3013 + m3265  (int)

741. rsub_168
   m2666 + m3013 + m3279 <=> m3274 + m3561  (int)

742. rsub_177
   m2666 + m3203 + m3279 <=> m2829 + m3274  (int)

743. rsub_178
   m2666 + m2829 + m3279 + m3342 <=> 2 m2674 + m3203 + m3274  (int)

744. rsub_151
   m2674 + m3171 <=> 2 m2548  (int)

745. rsub_143
   m1739 <=> m2548  (int)

746. rsub_67
   m2548 + m2666 + m3279 => m3274  (int)

747. rsub_179
   m2666 + m2829 + m3279 <=> m3274 + m3561  (int)

748. rsub_284
   m2666 + m3279 + m3416 <=> m3274 + m3845  (int)

749. rsub_297
   m3270 + m3274 <=> m3265 + m3279  (int)

750. rsub_181
   m2674 + m3013 + m3265 <=> m2666 + m3119 + m3270  (int)

751. rsub_185
   m3265 + m3561 <=> m2666 + m3013 + m3270  (int)

752. rsub_2
   m856 + m882 + m2666 + m3270 => m855 + m3265  (int)

753. rsub_257
   m2674 + m3265 + m4063 <=> m2666 + m3270 + m4027  (int)

754. rsub_346
   m2645 + m2666 + m3279 <=> 2 m2640 + m3274  (int)

755. rsub_399
   m2645 + m2666 + m3270 <=> 2 m2640 + m3265  (int)

756. rsub_401
   2 m2640 + m2682 <=> m2645 + 2 m2674  (int)

757. rsub_626
   m1327 + 2 m2640 + 2 m2666 + m3342 <=> m2645 + 2 m2674 + m3057  (int)

758. rsub_631
   m1690 + 2 m2640 + 2 m2666 + 2 m3342 <=> m2645 + 2 m2674 + m3057  (int)

759. rsub_226
   m2631 + m2674 <=> m2663 + m3532  (int)

760. rsub_1032
   m2663 => m2665  (int)

761. rsub_260
   m2663 + m3532 <=> m2661 + m3634  (int)

762. rsub_261
   m2674 + m4066 <=> m3634 + m4063  (int)

763. rsub_299
   m3532 + m4034 <=> m3634 + m4025  (int)

764. rsub_874
   m2674 + m3597 <=> m3543 + m3634  (int)

765. rsub_338
   m2848 + m3543 => m2674 + m2877  (int)

766. rsub_242
   m2674 + m2838 + m3342 <=> m2682 + m4063  (int)

767. rsub_1402
   m2682 + m2686 <=> 2 m2679 + m3348  (int)

768. rsub_610
   m2679 + m3441 <=> m2089 + m3426  (int)

769. rsub_258
   m2686 + m3268 <=> m2671 + m3272 + m3348  (int)

770. rsub_789
   m688 + m2432 + 2 m2671 + m3274 + 2 m3282 + m3441 => m712 + m2089 + m2666 + 2 m3277 + m3279 + m3426 + m3532  (int)

771. rsub_383
   m2674 + m3265 + m3490 <=> m2666 + m3270 + m3492  (int)

772. rsub_385
   m2666 + m3279 + m3492 <=> m2674 + m3274 + m3490  (int)

773. rsub_250
   m2654 + m3845 <=> m2216 + m2674 + m3416  (int)

774. rsub_243
   m2208 + m3481 <=> m2216 + m3612  (int)

775. rsub_176
   m1790 + m3481 <=> m2116 + m3612  (int)

776. rsub_157
   m1790 + m2875 <=> m2116 + m2841  (int)

777. rsub_252
   m2116 + m3845 <=> m2157 + m2674 + m3416  (int)

778. rsub_251
   m2525 + m3845 <=> m2208 + m2674 + m3416  (int)

779. rsub_253
   m3845 + m4043 <=> m2328 + m2674 + m3416  (int)

780. rsub_307
   m2328 + m4034 <=> m2322 + m4014  (int)

781. rsub_255
   m3845 + m3989 <=> m2322 + m2674 + m3416  (int)

782. rsub_310
   m2322 + m2674 <=> m2325 + m3532  (int)

783. rsub_264
   m845 + m2838 <=> m2196 + m3532  (int)

784. rsub_287
   m2316 + m2674 <=> m3532 + m3853  (int)

785. rsub_319
   m2153 + m2674 <=> m2156 + m3532  (int)

786. rsub_333
   m2153 + m2525 <=> m2156 + m2654  (int)

787. rsub_63
   m2156 + m2674 => m3532  (int)

788. rsub_479
   m2680 + m3543 <=> m3532 + m3538  (int)

789. rsub_480
   m2674 + m3543 <=> 2 m3532  (int)

790. rsub_732
   m2674 + m3733 <=> m3532 + m3731  (int)

791. rsub_741
   m2674 + m3738 <=> m3532 + m3735  (int)

792. rsub_763
   m2674 + m3508 <=> m389 + m3532  (int)

793. rsub_772
   m2674 + m3501 <=> m383 + m3532  (int)

794. rsub_773
   m3529 + m3532 <=> m2858 + m3505  (int)

795. rsub_887
   m2674 + m2858 <=> m2856 + m3532  (int)

796. rsub_905
   m720 + 2 m2674 <=> m2856 + 2 m3532  (int)

797. rsub_909
   m722 + m2674 <=> m2856 + m3532  (int)

798. rsub_878
   m2666 + m2674 + m3302 <=> m3303 + m3532  (int)

799. rsub_879
   m1716 + m3303 <=> m1604 + m2666 + m3302  (int)

800. rsub_880
   m1716 + m2674 <=> m1604 + m3532  (int)

801. rsub_882
   m1604 + 2 m1718 + m2086 + m3517 <=> m1606 + m1716 + m2087 + m2202 + m3544  (int)

802. rsub_464
   m1606 + m3535 + m3767 <=> m1718 + m2087 + m3764  (int)

803. rsub_484
   m1606 + 4 m2666 + m3535 <=> m1718 + 4 m2669 + m2677  (int)

804. rsub_765
   m1718 + m2581 <=> m1606 + m3708  (int)

805. rsub_883
   m1604 + m1718 + m3516 <=> m1606 + m1716 + m3517  (int)

806. rsub_501
   m1539 + m1668 + m3543 <=> m1542 + m1716 + m2086  (int)

807. rsub_651
   m1539 + m2674 <=> m1542 + m2086  (int)

808. rsub_502
   m1668 + m3543 + m3758 <=> m1716 + m2086 + m3748  (int)

809. rsub_503
   m47 + m1716 + m2086 <=> m50 + m1668 + m3543  (int)

810. rsub_504
   m1668 + m2059 + m3543 <=> m1716 + m2056 + m2086  (int)

811. rsub_505
   m1716 + m2086 + m3384 <=> m1668 + m3388 + m3543  (int)

812. rsub_506
   m257 + m1668 + m3543 <=> m1716 + m2086 + m2361  (int)

813. rsub_507
   m223 + m1668 + m3543 <=> m221 + m1716 + m2086  (int)

814. rsub_508
   m190 + m1716 + m2086 <=> m196 + m1668 + m3543  (int)

815. rsub_509
   m1668 + m3324 + m3543 <=> m1716 + m2086 + m3327  (int)

816. rsub_510
   m1668 + m2345 + m3543 <=> m1716 + m2086 + m2339  (int)

817. rsub_511
   m40 + m1716 + m2086 <=> m43 + m1668 + m3543  (int)

818. rsub_512
   m14 + m1668 + m3543 <=> m1716 + m2053 + m2086  (int)

819. rsub_513
   m1533 + m1716 + m2086 <=> m1536 + m1668 + m3543  (int)

820. rsub_663
   m1536 + m2674 <=> m1533 + m2086  (int)

821. rsub_515
   m181 + m1668 + m3543 <=> m1716 + m2086 + m3182  (int)

822. rsub_516
   m1668 + m2701 + m3543 <=> m1716 + m2086 + m2704  (int)

823. rsub_517
   m1668 + m2271 + m3543 <=> m1716 + m1723 + m2086  (int)

824. rsub_518
   m36 + m1668 + m3543 <=> m1716 + m2050 + m2086  (int)

825. rsub_519
   m11 + m1668 + m3543 <=> m1716 + m2047 + m2086  (int)

826. rsub_52
   m1716 + m1780 + m2674 => m1604 + m3532  (int)

827. rsub_888
   m1716 + m3529 <=> m741 + m1604  (int)

828. rsub_890
   m743 + m1716 + m2674 <=> m741 + m1604 + m3532  (int)

829. rsub_891
   m1716 + m3529 <=> m742 + m1604  (int)

830. rsub_893
   m742 + m1716 <=> m740 + m1604  (int)

831. rsub_896
   m742 + m1716 <=> m1604 + m3512  (int)

832. rsub_899
   m1716 + m3512 <=> m1604 + m3509  (int)

833. rsub_906
   m1716 + m2261 <=> m718 + m1604  (int)

834. rsub_911
   3 m1716 + 2 m2674 <=> 3 m1604 + m3532 + m3543  (int)

835. rsub_912
   m1716 + m3529 <=> m743 + m1604  (int)

836. rsub_913
   m1716 + m2680 <=> m1604 + m3538  (int)

837. rsub_916
   m740 + m1716 <=> m1604 + m3509  (int)

838. rsub_917
   m1716 + m3511 <=> m1604 + m3509  (int)

839. rsub_918
   m741 + m1716 <=> m740 + m1604  (int)

840. rsub_919
   m741 + m1716 <=> m1604 + m3511  (int)

841. rsub_921
   m743 + m1716 <=> m1604 + m3511  (int)

842. rsub_926
   m1716 + m2452 + m3833 <=> m436 + m1604 + m3532  (int)

843. rsub_930
   m1574 + m1716 + m2666 + m2691 <=> m1604 + m3166 + m3532  (int)

844. rsub_940
   m1716 + m2674 <=> m1604 + m3532  (int)

845. rsub_943
   m1716 + m2674 <=> m1604 + m3532  (int)

846. rsub_946
   m1716 + m3607 <=> m1604 + m3609  (int)

847. rsub_958
   4 m1716 + 4 m2674 <=> 4 m1604 + 4 m3532  (int)

848. rsub_959
   m1716 + m2674 <=> m1604 + m3532  (int)

849. rsub_960
   m1716 + m2674 <=> m1604 + m3532  (int)

850. rsub_961
   m1716 + m2674 <=> m1604 + m3532  (int)

851. rsub_974
   m1716 + m2674 <=> m1604 + m3532  (int)

852. rsub_979
   m1716 + m2339 + m2674 <=> m1604 + m2341 + m3532  (int)

853. rsub_981
   m1716 + m2674 + m3081 <=> m1604 + m3083 + m3532  (int)

854. rsub_983
   m1716 + m2674 + m3289 <=> m1604 + m3291 + m3532  (int)

855. rsub_987
   m1617 + m1716 + m2674 <=> m1604 + m1619 + m3532  (int)

856. rsub_1292
   m1619 + m3242 <=> m1617 + m3241  (int)

857. rsub_541
   m233 + m1668 + m3543 <=> m1617 + m1716 + m2086  (int)

858. rsub_691
   m233 + m2674 <=> m1617 + m2086  (int)

859. rsub_986
   m1619 <=> m1617  (int)

860. rsub_520
   m1668 + m3543 + m3935 <=> m1716 + m2086 + m3930  (int)

861. rsub_521
   m1668 + m3543 + m3813 <=> m1716 + m2086 + m3081  (int)

862. rsub_522
   m64 + m1668 + m3543 <=> m1716 + m2086 + m3289  (int)

863. rsub_523
   m1668 + m2773 + m3543 <=> m1716 + m1803 + m2086  (int)

864. rsub_524
   m1668 + m2778 + m3543 <=> m1716 + m2086 + m4069  (int)

865. rsub_525
   m1668 + m3097 + m3543 <=> m1716 + m2086 + m3093  (int)

866. rsub_526
   m202 + m1668 + m3543 <=> m1716 + m2086 + m3752  (int)

867. rsub_528
   m187 + m1668 + m3543 <=> m1716 + m2086 + m2369  (int)

868. rsub_529
   m239 + m1668 + m3543 <=> m1716 + m2086 + m2301  (int)

869. rsub_53
   m1716 + m1806 + m2674 => m1604 + m3532  (int)

870. rsub_881
   m2666 + m3304 + m3634 <=> m3303 + m3532  (int)

871. rsub_889
   m741 + m2674 <=> m3529 + m3532  (int)

872. rsub_892
   m742 + m2674 <=> m3529 + m3532  (int)

873. rsub_914
   m743 + m2674 <=> m3529 + m3532  (int)

874. rsub_922
   m2674 + m3529 <=> m389 + m2858  (int)

875. rsub_699
   m389 + m2674 <=> m708 + m2432  (int)

876. rsub_816
   m1590 + m2674 <=> m2086 + m2432  (int)

877. rsub_530
   m279 + m1716 + m2086 <=> m276 + m1668 + m3543  (int)

878. rsub_531
   m218 + m1716 + m2086 <=> m215 + m1668 + m3543  (int)

879. rsub_532
   m168 + m1668 + m3543 <=> m1716 + m2086 + m2219  (int)

880. rsub_533
   m24 + m1716 + m2086 <=> m30 + m1668 + m3543  (int)

881. rsub_534
   m516 + m1716 + m2086 <=> m522 + m1668 + m3543  (int)

882. rsub_535
   m420 + m1716 + m2086 <=> m425 + m1668 + m3543  (int)

883. rsub_536
   m479 + m1716 + m2086 <=> m483 + m1668 + m3543  (int)

884. rsub_537
   m1668 + m3100 + m3543 <=> m1716 + m2086 + m3086  (int)